Geraniol degradation in Lacticaseibacillus rhamnosus
Subsystem of Lactobacillus rhamnosus strain 784_LRHA (Tjmoutinho/Lactobacillus), a genome-scale metabolic model of Lacticaseibacillus rhamnosus. It holds 3 reactions and 1 gene.
The model file names no subsystems; reactions are grouped by the subsystem or pathway that their identifiers have in BiGG, VMH, KEGG or MetaCyc, so a group may be only a fragment of its pathway.

reaction | equation | compartment | EC | gene rule | PMID
rxn07875 | H2O + NAD + Geranial ⇌ NADH + 2 H+ + Geranic acid | cytosol | 1.2.1.-, 1.2.1.86 | 47715__SBML_DOTpSBML_DOT__peg_._2892 | -
rxn07876 | H2O + NAD + (R)-(+)-Citronellal ⇌ NADH + 2 H+ + Citronellate | cytosol | 1.2.1.- | 47715__SBML_DOTpSBML_DOT__peg_._2892 | -
rxn07885 | H2O + NAD + (S)-(-)-Citronellal ⇌ NADH + 2 H+ + Citronellate | cytosol | 1.2.1.- | 47715__SBML_DOTpSBML_DOT__peg_._2892 | -